# Cardiolipin Biosynthesis CL(18:0/20:5(5Z,8Z,11Z,14Z,17Z)/22:5(7Z,10Z,13Z,16Z,19Z)/20:5(5Z,8Z,11Z,14Z,17Z)) (SMP0651177)

Organism: Rattus norvegicus
Category: Metabolite Pathway / Metabolic

## Description
Cardiolipin (CL) is an important component of the inner mitochondrial membrane where it constitutes about 20% of the total lipid composition. It is essential for the optimal function of numerous enzymes that are involved in mitochondrial energy metabolism (Wikipedia). Cardiolipin biosynthesis occurs mainly in the mitochondria, but there also exists an alternative synthesis route for CDP-diacylglycerol that takes place in the endoplasmic reticulum. This second route may supplement this pathway. All membrane-localized enzymes are coloured dark green in the image. First, dihydroxyacetone phosphate (or glycerone phosphate) from glycolysis is used by the cytosolic enzyme glycerol-3-phosphate dehydrogenase [NAD(+)] to synthesize sn-glycerol 3-phosphate. Second, the mitochondrial outer membrane enzyme glycerol-3-phosphate acyltransferase esterifies an acyl-group to the sn-1 position of sn-glycerol 3-phosphate to form 1-acyl-sn-glycerol 3-phosphate (lysophosphatidic acid or LPA). Third, the enzyme 1-acyl-sn-glycerol-3-phosphate acyltransferase converts LPA into phosphatidic acid (PA or 1,2-diacyl-sn-glycerol 3-phosphate) by esterifying an acyl-group to the sn-2 position of the glycerol backbone. PA is then transferred to the inner mitochondrial membrane to continue cardiolipin synthesis. Fourth, magnesium-dependent phosphatidate cytidylyltransferase catalyzes the conversion of PA into CDP-diacylglycerol. Fifth, CDP-diacylglycerol--glycerol-3-phosphate 3-phosphatidyltransferase synthesizes phosphatidylglycerophosphate (PGP). Sixth, phosphatidylglycerophosphatase and protein-tyrosine phosphatase dephosphorylates PGP to form phosphatidylglycerol (PG). Last, cardiolipin synthase catalyzes the synthesis of cardiolipin by transferring a phosphatidyl group from a second CDP-diacylglycerol to PG. It requires a divalent metal cation cofactor.

## References
PMID 15057822, PMID 22673903, PMID 15489334, PMID 15632090